Cardiolipin Biosynthesis CL(a-13:0/i-17:0/a-17:0/a-15:0) (SMP0046924, PW047830)

Organism: Homo sapiens
Category: Disease

Description
Cardiolipin (CL) is an important component of the inner mitochondrial membrane where it constitutes about 20% of the total lipid composition. It is essential for the optimal function of numerous enzymes that are involved in mitochondrial energy metabolism. (Wikipedia) Cardiolipin biosynthesis occurs mainly in the mitochondria, but there also exists an alternative synthesis route for CDP-diacylglycerol that takes place in the endoplasmic reticulum. This second route may supplement this pathway. All membrane-localized enzymes are coloured dark green in the image. First, dihydroxyacetone phosphate (or glycerone phosphate) from glycolysis is used by the cytosolic enzyme glycerol-3-phosphate dehydrogenase [NAD(+)] to synthesize sn-glycerol 3-phosphate. Second, the mitochondrial outer membrane enzyme glycerol-3-phosphate acyltransferase esterifies an acyl-group to the sn-1 position of sn-glycerol 3-phosphate to form 1-acyl-sn-glycerol 3-phosphate (lysophosphatidic acid or LPA). Third, the enzyme 1-acyl-sn-glycerol-3-phosphate acyltransferase converts LPA into phosphatidic acid (PA or 1,2-diacyl-sn-glycerol 3-phosphate) by esterifying an acyl-group to the sn-2 position of the glycerol backbone. PA is then transferred to the inner mitochondrial membrane to continue cardiolipin synthesis. Fourth, magnesium-dependent phosphatidate cytidylyltransferase catalyzes the conversion of PA into CDP-diacylglycerol. Fifth, CDP-diacylglycerol--glycerol-3-phosphate 3-phosphatidyltransferase synthesizes phosphatidylglycerophosphate (PGP). Sixth, phosphatidylglycerophosphatase and protein-tyrosine phosphatase dephosphorylates PGP to form phosphatidylglycerol (PG). Last, cardiolipin synthase catalyzes the synthesis of cardiolipin by transferring a phosphatidyl group from a second CDP-diacylglycerol to PG. It requires a divalent metal cation cofactor. Newly synthesized cardiolipins undergo remodeling, a process carried out by the enzyme tafazzin. A mutated tafazzin gene disrupts this post-synthetic remodeling and causes Barth syndrome (BTHS), an X-linked human disease (PMID: 16973164). BTHS patients seem to lack acyl specificity and consequently, many potential cardiolipin species can exist (PMID: 16226238).

Reactions
1. NADH + Dihydroxyacetone phosphate + Hydrogen Ion => NAD + Glycerol 3-phosphate; enzyme: Glycerol-3-phosphate dehydrogenase [NAD(+)], cytoplasmic (GPD1)
2. Anteisotridecanoyl-CoA + Glycerol 3-phosphate => Coenzyme A + LPA(a-13:0/0:0); enzyme: Glycerol-3-phosphate acyltransferase 1, mitochondrial (GPAM)
3. Isoheptadecanoyl-CoA + LPA(a-13:0/0:0) => Coenzyme A + PA(a-13:0/i-17:0); enzyme: 1-acyl-sn-glycerol-3-phosphate acyltransferase epsilon (AGPAT5)
4. Cytidine triphosphate + PA(a-13:0/i-17:0) => CDP-DG(a-13:0/i-17:0) + Pyrophosphate; enzyme: Phosphatidate cytidylyltransferase 2 (CDS2); EC 2.7.7.41
5. CDP-DG(a-13:0/i-17:0) + Glycerol 3-phosphate => Cytidine monophosphate + PGP(a-13:0/i-17:0); enzyme: CDP-diacylglycerol--glycerol-3-phosphate 3-phosphatidyltransferase, mitochondrial (PGS1); EC 2.7.8.5
6. Water + PGP(a-13:0/i-17:0) => Phosphate + PG(a-13:0/i-17:0); enzyme: Phosphatidylglycerophosphatase and protein-tyrosine phosphatase 1 (PTPMT1)
7. CDP-DG(a-17:0/a-15:0) + PG(a-13:0/i-17:0) => Cytidine monophosphate + CL(a-13:0/i-17:0/a-17:0/a-15:0); enzyme: Cardiolipin synthase (CRLS1)

Linked pathways
Glycolysis via Dihydroxyacetone phosphate

Proteins
Phosphatidate cytidylyltransferase 2 (CDS2, O95674); Cardiolipin synthase (CRLS1, Q9UJA2); CDP-diacylglycerol--glycerol-3-phosphate 3-phosphatidyltransferase, mitochondrial (PGS1, Q32NB8); Glycerol-3-phosphate acyltransferase 1, mitochondrial (GPAM, Q9HCL2); Glycerol-3-phosphate dehydrogenase [NAD(+)], cytoplasmic (GPD1, P21695); Phosphatidylglycerophosphatase and protein-tyrosine phosphatase 1 (PTPMT1, Q8WUK0); 1-acyl-sn-glycerol-3-phosphate acyltransferase epsilon (AGPAT5, Q9NUQ2)

Metabolites
Anteisotridecanoyl-CoA; CDP-DG(a-13:0/i-17:0); CDP-DG(a-17:0/a-15:0); CL(a-13:0/i-17:0/a-17:0/a-15:0); Coenzyme A; Cytidine monophosphate; Cytidine triphosphate; Dihydroxyacetone phosphate; Glycerol 3-phosphate; Hydrogen Ion; Isoheptadecanoyl-CoA; LPA(a-13:0/0:0); NAD; NADH; PA(a-13:0/i-17:0); PG(a-13:0/i-17:0); PGP(a-13:0/i-17:0); Phosphate; Pyrophosphate; Water

References
PMID 16678169, PMID 21173190, PMID 22409430, PMID 18238778, PMID 16460752, PMID 24549054, PMID 7772607, PMID 14702039, PMID 17974005